KBase model GCF_000202835.1: L-idonate degradation
Organism: Acidiphilium multivorum AIU301
3 reactions and 2 genes.
The model file names no subsystems; reactions are grouped by the subsystem or pathway that their identifiers have in BiGG, VMH, KEGG or MetaCyc, so a group may be only a fragment of its pathway.

1. D-Gluconate:NADP+ 5-oxidoreductase, EC 1.1.1.69
   NADP + GLCN <=> NADPH + H+ + 5-Dehydrogluconate  (cytosol)
   Genes: ACMV_RS08155

2. L-Idonate:NADP oxidoreductase, EC 1.1.1.128, 1.1.1.264
   NADP + L-Idonate <=> NADPH + H+ + 5-Dehydrogluconate  (cytosol)
   Genes: ACMV_RS08150

3. L-Idonate:NAD oxidoreductase, EC 1.1.1.264, 1.1.1.366
   NAD + L-Idonate <=> NADH + H+ + 5-Dehydrogluconate  (cytosol)
   Genes: ACMV_RS08150

Genes: ACMV_RS08155, ACMV_RS08150